D-Amino acid metabolism - Pseudomonas sp. ATCC 13867
KEGG pathway pdr00470
Organism: Pseudomonas sp. ATCC 13867 (Prokaryotes > Bacteria > other Gammaproteobacteria > Pseudomonas)
Genes are placed on KEGG's reference pathway by orthology. The organism may not use every step.
Class: Metabolism > Metabolism of other amino acids

Hydroxyproline degradation, trans-4-hydroxy-L-proline => 2-oxoglutarate (module M00948, complete in this genome)
(1) Hydroxyproline <=> cis-4-Hydroxy-D-proline (R03296, EC 5.1.1.8). Catalysed by 4-hydroxyproline epimerase: H681_03770.
(2) cis-4-Hydroxy-D-proline => 1-Pyrroline-4-hydroxy-2-carboxylate. cis-4-Hydroxy-D-proline + Acceptor <=> 1-Pyrroline-4-hydroxy-2-carboxylate + Reduced acceptor (R11428, EC 1.5.99.-). Catalysed by D-hydroxyproline dehydrogenase subunit beta: H681_03765; D-hydroxyproline dehydrogenase subunit alpha: H681_03755; D-hydroxyproline dehydrogenase subunit gamma: H681_03760.
(3) 1-Pyrroline-4-hydroxy-2-carboxylate => 2,5-Dioxopentanoate. 1-Pyrroline-4-hydroxy-2-carboxylate + H2O <=> 2,5-Dioxopentanoate + Ammonia (R02280, EC 3.5.4.22). Catalysed by 1-pyrroline-4-hydroxy-2-carboxylate deaminase: H681_03705.
(4) 2,5-Dioxopentanoate => 2-Oxoglutarate. 2,5-Dioxopentanoate + NADP+ + H2O <=> 2-Oxoglutarate + NADPH + H+ (R00264, EC 1.2.1.26). Catalysed by 2,5-dioxopentanoate dehydrogenase: H681_03700.

D-Arginine racemization, D-arginine => L-arginine (module M00947, complete in this genome)
(1) D-Arginine => 5-Guanidino-2-oxopentanoate. D-Arginine + Acceptor + H2O <=> 5-Guanidino-2-oxopentanoate + Ammonia + Reduced acceptor (R11018, EC 1.4.99.6). Catalysed by D-arginine dehydrogenase: H681_19280, H681_16740.
(2) 5-Guanidino-2-oxopentanoate => L-Arginine. 5-Guanidino-2-oxopentanoate + NADH + H+ + Ammonia <=> L-Arginine + NAD+ + H2O (R11031, EC 1.4.1.25). Catalysed by L-arginine dehydrogenase: H681_19275. Alternatively: 5-Guanidino-2-oxopentanoate + NADPH + H+ + Ammonia <=> L-Arginine + NADP+ + H2O (R11032, EC 1.4.1.25). Catalysed by L-arginine dehydrogenase: H681_19275.

Further reactions
L-Arginine <=> D-Arginine (R00567, EC 5.1.1.10). Catalysed by amino-acid racemase: H681_07380.
L-Alanine <=> D-Alanine (R00401, EC 5.1.1.1). Catalysed by alanine racemase: H681_22075, dadX (H681_24100).
D-Alanine => D-Alanyl-D-alanine. ATP + 2 D-Alanine <=> ADP + Orthophosphate + D-Alanyl-D-alanine (R01150, EC 6.3.2.4). Catalysed by D-alanine-D-alanine ligase: ddl (H681_06915), ddl (H681_05640).
L-Glutamine <=> D-Glutamine (R00579, EC 5.1.1.10). Catalysed by amino-acid racemase: H681_07380.
D-Glutamate => UDP-N-acetylmuramoyl-L-alanyl-D-glutamate. ATP + UDP-N-acetylmuramoyl-L-alanine + D-Glutamate <=> ADP + Orthophosphate + UDP-N-acetylmuramoyl-L-alanyl-D-glutamate (R02783, EC 6.3.2.9). Catalysed by UDP-N-acetylmuramoylalanine--D-glutamate ligase: murD (H681_05620).
L-Glutamate <=> D-Glutamate (R00260, EC 5.1.1.3). Catalysed by glutamate racemase: H681_20620.
L-Serine <=> D-Serine (R00589, EC 5.1.1.10). Catalysed by amino-acid racemase: H681_07380.
L-Ornithine <=> D-Ornithine (R00672, EC 5.1.1.10). Catalysed by amino-acid racemase: H681_07380.
D-Phenylalanine => Phenylpyruvate. D-Phenylalanine + H2O + Quinone <=> Phenylpyruvate + Ammonia + Hydroquinone (R01374, EC 1.4.5.1). Catalysed by D-amino-acid dehydrogenase: H681_22855, H681_24110.
L-Cysteine <=> D-Cysteine (R00903, EC 5.1.1.10). Catalysed by amino-acid racemase: H681_07380.
D-Cysteine => Pyruvate. D-Cysteine + H2O <=> Hydrogen sulfide + Ammonia + Pyruvate (R01874, EC 4.4.1.15). Catalysed by D-cysteine desulfhydrase: H681_18065.
LL-2,6-Diaminoheptanedioate <=> meso-2,6-Diaminoheptanedioate (R02735, EC 5.1.1.7). Catalysed by diaminopimelate epimerase: dapF (H681_23980).
meso-2,6-Diaminoheptanedioate => L-Lysine. meso-2,6-Diaminoheptanedioate <=> L-Lysine + CO2 (R00451, EC 4.1.1.20). Catalysed by diaminopimelate decarboxylase: H681_12855, H681_23975.
L-Lysine <=> D-Lysine (R00460, EC 5.1.1.10). Catalysed by amino-acid racemase: H681_07380.

Modules complete in this genome
D-Arginine racemization, D-arginine => L-arginine (M00947)
Hydroxyproline degradation, trans-4-hydroxy-L-proline => 2-oxoglutarate (M00948)
